One subsystem of Path2Models BMID000000142819, a genome-scale metabolic model of Ornithobacterium rhinotracheale (strain ATCC 51463 / DSM 15997 / CCUG 23171 / LMG 9086): 11 reactions and 9 genes.
The model assigns no subsystems; reactions are grouped by the KEGG pathway of their KEGG reaction, so a group may be only a fragment of its pathway. Arrows are two-way because the pipeline did not curate directions.

1. ATP:thiamine-diphosphate phosphotransferase, EC 2.7.4.15, 2.7.6.2
   Thiamin triphosphate + ADP <-> ATP + Thiamine diphosphate  (intracellular)
   Genes: ORNRH_RS02770 [Ornrh_0572]

2. ATP:thiamin-phosphate phosphotransferase, EC 2.7.4.16
   ATP + thiamine(1+) monophosphate(2-) <-> ADP + Thiamine diphosphate  (intracellular)
   Genes: thiL [Ornrh_1899]

3. ATP:thiamine diphosphotransferase, EC 2.7.6.2
   H(+) + AMP + Thiamine diphosphate <-> ATP + Thiamine  (intracellular)
   Genes: ORNRH_RS02770 [Ornrh_0572]

4. Thiamin diphosphate phosphohydrolase, EC 3.6.1.15
   H2O + Thiamine diphosphate <-> H(+) + thiamine(1+) monophosphate(2-) + phosphate  (intracellular)
   Genes: thiL [Ornrh_1899]

5. 2-methyl-4-amino-5-hydroxymethylpyrimidine-diphosphate:4-methyl-5-(2-phosphoethyl)-thiazole 2-methyl-4-aminopyridine-5-methenyltransferase, EC 2.5.1.3
   H(+) + 2-Methyl-4-amino-5-hydroxymethylpyrimidine diphosphate + 4-methyl-5-(2-phosphonatooxyethyl)thiazole(2-) <-> diphosphate(3-) + thiamine(1+) monophosphate(2-)  (intracellular)
   Genes: ORNRH_RS11100 [Ornrh_2302] or ORNRH_RS11105 [Ornrh_2303]

6. Thiamin-triphosphate phosphohydrolase, EC 3.6.1.28
   Thiamin triphosphate + H2O <-> H(+) + Thiamine diphosphate + phosphate  (intracellular)
   Genes: ORNRH_RS02770 [Ornrh_0572]

7. L-cysteine:[ThiI] sulfurtransferase, EC 2.8.1.7
   L-cysteine zwitterion + [Enzyme]-cysteine <-> L-alanine zwitterion + [Enzyme]-S-sulfanylcysteine  (intracellular)
   Genes: ORNRH_RS01785 [Ornrh_0356] or ORNRH_RS10320 [Ornrh_2138]

8. ATP:4-amino-2-methyl-5-phosphomethylpyrimidine phosphotransferase, EC 2.7.4.7
   2-Methyl-4-amino-5-hydroxymethylpyrimidine diphosphate + ADP <-> ATP + 4-amino-2-methyl-5-phosphonatomethylpyrimidine(2-)  (intracellular)
   Genes: thiD [Ornrh_2298]

9. ATP:4-amino-5-hydroxymethyl-2-methylpyrimidine 5-phosphotransferase, EC 2.7.1.49
   H(+) + ADP + 4-amino-2-methyl-5-phosphonatomethylpyrimidine(2-) <-> ATP + 4-amino-5-hydroxymethyl-2-methylpyrimidine  (intracellular)
   Genes: thiD [Ornrh_2298]

10. R03472
   4-amino-5-hydroxymethyl-2-methylpyrimidine <-> 5-amino-1-(5-phosphonato-D-ribosyl)imidazol-3-ium  (intracellular)
   Genes: thiC [Ornrh_2304]

11. 1-Deoxy-D-xylulose-5-phosphate pyruvate-lyase (carboxylating), EC 2.2.1.7
   H(+) + pyruvate + D-glyceraldehyde 3-phosphate <-> CO(2) + 1-deoxy-D-xylulose 5-phosphate(2-)  (intracellular)
   Genes: ORNRH_RS08460 [Ornrh_1763]

Subsystem: Thiamine metabolism